KBase model GCF_000176855.2: Purine metabolism
Organism: Paracidovorax avenae ATCC 19860
52 reactions and 54 genes.
The model file names no subsystems; reactions are grouped by the subsystem or pathway that their identifiers have in BiGG, VMH, KEGG or MetaCyc, so a group may be only a fragment of its pathway.

reaction | equation | compartment | EC | gene rule | PMID
rxn01297_c0: hypoxanthine:NAD+ oxidoreductase | H2O + NAD + HYXN <=> NADH + H+ + XAN | cytosol | 1.17.1.4 | (ACAV_RS19400 and ACAV_RS07520) or xdhB or xdhA or xdhA | -
rxn01522_c0: xanthine:NAD+ oxidoreductase | H2O + NAD + XAN => NADH + H+ + Urate | cytosol | 1.1.1.204, 1.17.1.4 | (ACAV_RS19400 and ACAV_RS07520) or (xdhA and xdhB) | -
rxn01544_c0: XMP:pyrophosphate phosphoribosyltransferase | PRPP + XAN => PPi + H+ + XMP | cytosol | 2.4.2.22, 2.4.2.8 | ACAV_RS07215 | -
rxn01961_c0: Xanthosine 5'-phosphate phosphohydrolase | H2O + XMP => Phosphate + Xanthosine | cytosol | 3.1.3.5 | ACAV_RS19440 and ACAV_RS19240 | -
rxn00834_c0: IMP:NAD+ oxidoreductase | H2O + NAD + IMP <=> NADH + H+ + XMP | cytosol | 1.1.1.205 | guaB | -
rxn00242_c0: guanosine-3',5'-bis(diphosphate) 3'-diphosphohydrolase | H2O + Guanosine 3',5'-bis(diphosphate) => PPi + GDP | cytosol | 3.1.7.2 | ACAV_RS17305 | -
rxn00327_c0: (S)-ureidoglycolate amidohydrolase (decarboxylating) | H2O + 2 H+ + Ureidoglycolate => CO2 + 2 NH3 + Glyoxalate | cytosol | 3.5.1.116, 3.5.3.19 | ACAV_RS01260 | -
rxn00837_c0: inosine-5'-phosphate:NADP+ oxidoreductase (aminating) | NADP + NH3 + IMP <=> NADPH + 2 H+ + GMP | cytosol | 1.6.6.8, 1.7.1.7 | ACAV_RS16130 | -
rxn00913_c0: Guanosine 5'-monophosphate phosphohydrolase | H2O + GMP => Phosphate + Guanosine | cytosol | 3.1.3.5 | ACAV_RS19440 and ACAV_RS19240 | -
rxn00239_c0: ATP:GMP phosphotransferase | ATP + H+ + GMP <=> ADP + GDP | cytosol | 2.7.4.8 | gmk | -
rxn00097_c0: ATP:AMP phosphotransferase | ATP + AMP + H+ <=> 2 ADP | cytosol | 2.7.4.3 | adk | -
rxn02761_c0: (S)(+)-Allantoin racemase | Allantoin <=> (R)-Allantoin | cytosol | 5.1.99.3 | ACAV_RS05280 | -
rxn00131_c0: AMP phosphoribohydrolase | H2O + AMP <=> ribose-5-phosphate + Adenine | cytosol | 3.2.2.4 | ACAV_RS20510 | -
rxn00139_c0: AMP:diphosphate phospho-D-ribosyltransferase | PRPP + Adenine => PPi + AMP + H+ | cytosol | 2.4.2.7, 2.4.2.8 | ACAV_RS23710 | -
rxn02938_c0: 1-(5-Phospho-D-ribosyl)-5-amino-4-imidazolecarboxylate carboxy-lyase | H+ + 5'-Phosphoribosyl-4-carboxy-5-aminoimidazole => CO2 + AIR | cytosol | 4.1.1.21 | (ACAV_RS22290 and purE) or ACAV_RS22290 or purE | -
rxn02937_c0: 2-(Formamido)-N1-(5-phosphoribosyl)acetamidine cyclo-ligase (ADP-forming) | ATP + 5'-Phosphoribosylformylglycinamidine <=> ADP + Phosphate + H+ + AIR | cytosol | 6.3.3.1 | purM | -
rxn01445_c0: 2'-Deoxyguanosine 5'-monophosphate phosphohydrolase | H2O + dGMP => Phosphate + Deoxyguanosine | cytosol | 3.1.3.5 | ACAV_RS19440 and ACAV_RS19240 | -
rxn04457_c0: rxn04457 | 5-Hydroxy-2-oxo-4-ureido-2,5-dihydro-1H-imidazole-5-carboxylate => CO2 + (R)-Allantoin | cytosol | - | - | -
rxn00790_c0: 5-phosphoribosylamine:diphosphate phospho-alpha-D-ribosyltransferase (glutamate-amidating) | H2O + L-Glutamine + PRPP => PPi + L-Glutamate + H+ + 5-Phosphoribosylamine | cytosol | 2.4.2.14 | purF | -
rxn02895_c0: 5-Phospho-D-ribosylamine:glycine ligase (ADP-forming) | ATP + Glycine + 5-Phosphoribosylamine => ADP + Phosphate + H+ + GAR | cytosol | 6.3.4.13 | purD | -
rxn03004_c0: 10-Formyltetrahydrofolate:5'-phosphoribosylglycinamide formyltransferase | 10-Formyltetrahydrofolate + GAR <=> H+ + Tetrahydrofolate + N-Formyl-GAR | cytosol | 2.1.2.2 | purN | -
rxn03137_c0: 10-Formyltetrahydrofolate:5'-phosphoribosyl-5-amino-4-imidazolecarboxamide formyltransferase | 10-Formyltetrahydrofolate + AICAR <=> Tetrahydrofolate + FAICAR | cytosol | 2.1.2.3 | purH | -
rxn00832_c0: IMP 1,2-hydrolase (decyclizing) | H2O + IMP <=> FAICAR | cytosol | 2.1.2.3, 3.5.4.10 | purH | -
rxn03084_c0: 5'-Phosphoribosylformylglycinamide:L-glutamine amido-ligase (ADP-forming) | H2O + ATP + L-Glutamine + N-Formyl-GAR => ADP + Phosphate + L-Glutamate + H+ + 5'-Phosphoribosylformylglycinamidine | cytosol | 6.3.5.3 | purL | -
rxn00237_c0: ATP:GDP phosphotransferase | ATP + GDP <=> ADP + GTP | cytosol | 2.7.4.6 | ndk | -
rxn00132_c0: Adenosine 5'-monophosphate phosphohydrolase | H2O + AMP => Phosphate + Adenosine | cytosol | 3.1.3.5 | ACAV_RS19440 and ACAV_RS19240 | -
rxn01137_c0: Adenosine aminohydrolase | H2O + H+ + Adenosine => NH3 + Inosine | cytosol | 3.5.4.4 | ACAV_RS05610 | -
rxn00838_c0: IMP:L-aspartate ligase (GDP-forming) | GTP + L-Aspartate + IMP => Phosphate + GDP + 2 H+ + Adenylosuccinate | cytosol | 6.3.4.4 | ACAV_RS07210 | -
rxn00800_c0: N6-(1,2-dicarboxyethyl)AMP AMP-lyase (fumarate-forming) | Adenylosuccinate <=> AMP + Fumarate | cytosol | 4.3.2.2 | purB and purB | -
rxn03136_c0: 1-(5'-Phosphoribosyl)-5-amino-4-(N-succinocarboxamide)-imidazole AMP-lyase | SAICAR <=> H+ + Fumarate + AICAR | cytosol | 4.3.2.2 | purB and purB | -
rxn00831_c0: Inosine 5'-monophosphate phosphohydrolase | H2O + IMP => Phosphate + Inosine | cytosol | 3.1.3.5, 3.1.3.99 | ACAV_RS19440 and ACAV_RS19240 | -
rxn00095_c0: P1,P4-bis(5'-adenosyl)-tetraphosphate nucleotidebisphosphohydrolase | H2O + AppppA => 2 ADP | cytosol | 3.6.1.41 | ACAV_RS05665 | -
rxn01509_c0: ATP:(d)GMP phosphotransferase | ATP + H+ + dGMP <=> ADP + dGDP | cytosol | 2.7.4.12, 2.7.4.8 | gmk | -
rxn01353_c0: ATP:dGDP phosphotransferase | ATP + dGDP <=> ADP + dGTP | cytosol | 2.7.4.6 | ndk | -
rxn00915_c0: GMP:diphosphate 5-phospho-alpha-D-ribosyltransferase | PRPP + Guanine => PPi + H+ + GMP | cytosol | 2.4.2.22, 2.4.2.7, 2.4.2.8 | ACAV_RS07215 | -
rxn03147_c0: 1-(5-Phosphoribosyl)-5-amino-4-carboxyimidazole:L-aspartate ligase (ADP-forming) | ATP + L-Aspartate + 5'-Phosphoribosyl-4-carboxy-5-aminoimidazole => ADP + Phosphate + H+ + SAICAR | cytosol | 6.3.2.6 | ACAV_RS22270 | -
rxn00515_c0: ATP:IDP phosphotransferase | ATP + IDP <=> ADP + ITP | cytosol | 2.7.4.6 | ndk | -
rxn00775_c0: ADPribose ribophosphohydrolase | H2O + ADPribose => AMP + 2 H+ + ribose-5-phosphate | cytosol | 3.6.1.-, 3.6.1.13, 3.6.1.21 | ACAV_RS04625 | -
rxn05231_c0: 2'-Deoxyadenosine 5'-diphosphate:oxidized-thioredoxin 2'-oxidoreductase | ADP + trdrd => H2O + dADP + trdox | cytosol | 1.17.4.1 | ACAV_RS03865 or ACAV_RS03870 | -
rxn01127_c0: ATP:dAMP phosphotransferase | ATP + H+ + dAMP <=> ADP + dADP | cytosol | 2.7.4.11, 2.7.4.3 | adk | -
rxn00839_c0: ATP:dADP phosphotransferase | ATP + dADP <=> ADP + dATP | cytosol | 2.7.4.6 | ndk | -
rxn00379_c0: ATP:sulfate adenylyltransferase | ATP + Sulfate <=> PPi + APS | cytosol | 2.7.7.4 | cysD or ACAV_RS10990 | -
rxn00361_c0: ATP:adenylylsulfate 3'-phosphotransferase | ATP + APS <=> ADP + 3-phosphoadenylylsulfate + H+ | cytosol | 2.7.1.25 | cysC | -
rxn00303_c0: ATP:GTP 3'-diphosphotransferase | ATP + GTP <=> AMP + 2 H+ + Guanosine 5'-triphosphate,3'-diphosphate | cytosol | 2.7.6.5 | ACAV_RS08060 or ACAV_RS17305 or ACAV_RS13485 | -
rxn00065_c0: ATP diphosphate-lyase (cyclizing; 3',5'-cyclic-AMP-forming) | ATP => PPi + H+ + cAMP | cytosol | 4.6.1.1 | (ACAV_RS10875 and ACAV_RS22690 and ACAV_RS10045 and ACAV_RS21800 and ACAV_RS16740 and ACAV_RS10940 and ACAV_RS19475) or (ACAV_RS10875 and ACAV_RS22690 and ACAV_RS10045 and ACAV_RS21800 and ACAV_RS16740 and ACAV_RS10940 and ACAV_RS19475) | -
rxn00101_c0: Urea amidohydrolase | H2O + 2 H+ + Urea => CO2 + 2 NH3 | cytosol | 3.5.1.5 | (ACAV_RS16955 and ACAV_RS16945 and ureC) or (ureG and ACAV_RS05190 and ureE and ACAV_RS16975) | -
rxn02521_c0: 2',3'-Cyclic AMP 3'-nucleotidohydrolase | H2O + 2',3'-Cyclic AMP => H+ + 3'-AMP | cytosol | 3.1.4.16 | ACAV_RS18445 | -
rxn03483_c0: 2',3'-Cyclic GMP 3'-nucleotidohydrolase | H2O + 2',3'-Cyclic GMP => H+ + Gp | cytosol | 3.1.4.16 | ACAV_RS18445 | -
rxn01507_c0: 2'-Deoxyadenosine 5'-monophosphate phosphohydrolase | H2O + dAMP => Phosphate + Deoxyadenosine | cytosol | 3.1.3.5 | ACAV_RS19440 and ACAV_RS19240 | -
rxn01858_c0: Deoxyadenosine aminohydrolase | H2O + H+ + Deoxyadenosine => NH3 + Deoxyinosine | cytosol | 3.5.4.4 | ACAV_RS05610 | -
rxn05233_c0: 2'-Deoxyguanosine 5'-diphosphate:oxidized-thioredoxin 2'-oxidoreductase | GDP + trdrd => H2O + dGDP + trdox | cytosol | 1.17.4.1 | ACAV_RS03865 or ACAV_RS03870 | -
rxn01225_c0: Guanine aminohydrolase | H2O + H+ + Guanine => NH3 + XAN | cytosol | 3.5.4.3 | guaD | -